Biotin metabolism in an organism or community that the file does not name
Subsystem of gapfilled_cpd00104_c0 (C-CoMP-STC/GEM-mit1002), a genome-scale metabolic model of an organism or community that the file does not name. It holds 7 reactions and 5 genes.
The model file names no subsystems; reactions are grouped by the subsystem or pathway that their identifiers have in BiGG, VMH, KEGG or MetaCyc, so a group may be only a fragment of its pathway.

1. Biotin:CoA ligase (AMP-forming) (rxn00792_c0), EC 6.2.1.11, 6.3.4.10, 6.3.4.11
   ATP + BIOT → PPi + Biotinyl-5-AMP  (cytosol)
   Genes: 3423

2. Biotinyl-5'-AMP:apo-[carboxylase] ligase (AMP-forming) (rxn06864_c0), EC 6.3.4.10, 6.3.4.11, 6.3.4.15
   Biotinyl-5-AMP + Apo-[carboxylase] ⇌ AMP + H+ + Holo-[carboxylase]  (cytosol)
   Genes: 3423

3. 6-Carboxyhexanoyl-CoA:L-alanine C-carboxyhexanoyltransferase (decarboxylating) (rxn02297_c0), EC 2.3.1.47
   L-Alanine + H+ + Pimeloyl-CoA → CoA + CO2 + 8-Amino-7-oxononanoate  (cytosol)
   Genes: 1336

4. S-Adenosyl-L-methionine:8-amino-7-oxononanoate aminotransferase (rxn02312_c0), EC 2.6.1.62
   S-Adenosyl-L-methionine + 8-Amino-7-oxononanoate ⇌ 7-8-Diaminononanoate + S-Adenosyl-4-methylthio-2-oxobutanoate  (cytosol)
   Genes: 1334

5. 7,8-Diaminononanoate:carbon-dioxide cyclo-ligase (rxn02277_c0), EC 6.3.3.3
   ATP + CO2 + 7-8-Diaminononanoate → ADP + Phosphate + 3 H+ + Dethiobiotin  (cytosol)
   Genes: 1338

6. pimelyl-[acyl-carrier protein] methyl ester hydrolase (rxn16573_c0), EC 3.1.1.85
   H2O + O-[S-(6-methoxycarbonylhexanoyl)pantetheine-4'-phosphoryl]-L-serine(1-) residue ⇌ Methanol + 7-Hydroxy-7-oxoheptanoyl-[acyl-carrier protein]  (cytosol)
   Genes: 3895

7. RXN-11484 (rxn21864_c0), EC 2.3.1.47
   L-Alanine + H+ + 7-Hydroxy-7-oxoheptanoyl-[acyl-carrier protein] → CO2 + 8-Amino-7-oxononanoate + ACP  (cytosol)
   Genes: 1336